Pathway: Arginine biosynthesis - Mannheimia haemolytica USDA-ARS-USMARC-184
KEGG pathway mhat00220
Organism: Mannheimia haemolytica USDA-ARS-USMARC-184 (Prokaryotes > Bacteria > other Gammaproteobacteria > Mannheimia)
Genes are placed on KEGG's reference pathway by orthology. The organism may not use every step.
Class: Metabolism > Amino acid metabolism

## Ornithine biosynthesis, glutamate => ornithine (module M00028, complete in this genome)
Step 1: L-Glutamate => N-Acetyl-L-glutamate. Acetyl-CoA + L-Glutamate <=> CoA + N-Acetyl-L-glutamate (R00259, EC 2.3.1.1). Catalysed by amino-acid N-acetyltransferase: argA (B824_13450).
Step 2: N-Acetyl-L-glutamate => N-Acetyl-L-glutamate 5-phosphate. ATP + N-Acetyl-L-glutamate <=> ADP + N-Acetyl-L-glutamate 5-phosphate (R02649, EC 2.7.2.8). Catalysed by acetylglutamate kinase: argB (B824_18020).
Step 3: N-Acetyl-L-glutamate 5-phosphate => N-Acetyl-L-glutamate 5-semialdehyde. N-Acetyl-L-glutamate 5-semialdehyde + Orthophosphate + NADP+ <=> N-Acetyl-L-glutamate 5-phosphate + NADPH + H+ (R03443, EC 1.2.1.38). Catalysed by N-acetyl-gamma-glutamyl-phosphate reductase: argC (B824_18030).
Step 4: N-Acetyl-L-glutamate 5-semialdehyde => N-Acetylornithine. N-Acetylornithine + 2-Oxoglutarate <=> N-Acetyl-L-glutamate 5-semialdehyde + L-Glutamate (R02283, EC 2.6.1.11). Catalysed by acetylornithine/N-succinyldiaminopimelate aminotransferase: B824_18010.
Step 5: N-Acetylornithine => L-Ornithine. N-Acetylornithine + H2O <=> Acetate + L-Ornithine (R00669, EC 3.5.1.16). Catalysed by acetylornithine deacetylase: argE (B824_6180).

## Arginine biosynthesis, ornithine => arginine (module M00844, complete in this genome)
Step 1: Carbamoyl phosphate + L-Ornithine => L-Citrulline. Carbamoyl phosphate + L-Ornithine <=> Orthophosphate + L-Citrulline (R01398, EC 2.1.3.3). Catalysed by ornithine carbamoyltransferase: B824_3880.
Step 2: L-Citrulline + L-Aspartate => N-(L-Arginino)succinate. ATP + L-Citrulline + L-Aspartate <=> AMP + Diphosphate + N-(L-Arginino)succinate (R01954, EC 6.3.4.5). Catalysed by argininosuccinate synthase: argG (B824_11260).
Step 3: N-(L-Arginino)succinate => L-Arginine + Fumarate. N-(L-Arginino)succinate <=> Fumarate + L-Arginine (R01086, EC 4.3.2.1). Catalysed by argininosuccinate lyase: argH (B824_20410).

## Ornithine-ammonia cycle (module M00978, partly present)
Step 1: Ammonia => L-Glutamine. ATP + L-Glutamate + Ammonia <=> ADP + Orthophosphate + L-Glutamine (R00253, EC 6.3.1.2). Catalysed by glutamine synthetase: glnA (B824_3600).
Step 2: L-Glutamine => Carbamoyl phosphate. 2 ATP + L-Glutamine + HCO3- + H2O <=> 2 ADP + Orthophosphate + L-Glutamate + Carbamoyl phosphate (R00575, EC 6.3.5.5). Catalysed by carbamoyl-phosphate synthase large subunit: carB (B824_1120); carbamoyl-phosphate synthase small subunit: carA (B824_1110).
Step 3: Carbamoyl phosphate => L-Citrulline. Reaction R01398 (B824_3880), as in step 1 of module M00844.
Step 4: L-Citrulline => N-(L-Arginino)succinate. Reaction R01954 (argG), as in step 2 of module M00844.
Step 5: N-(L-Arginino)succinate => L-Arginine. Reaction R01086 (argH), as in step 3 of module M00844.
Step 6: L-Arginine => CO2 + Ammonia. Reaction R13308. No gene is listed for this step.

## Further reactions
* N-Acetyl-L-citrulline => L-Citrulline. N-Acetyl-L-citrulline + H2O <=> Acetate + L-Citrulline (R09107, EC 3.5.1.16). Catalysed by acetylornithine deacetylase: argE.
* Ammonia <=> Carbamoyl phosphate. ATP + Ammonia + HCO3- <=> ADP + Carbamoyl phosphate + H2O (R00150, EC 2.7.2.2). Catalysed by carbamate kinase: arcC (B824_16590).
* L-Glutamate <=> Ammonia. L-Glutamate + NADP+ + H2O <=> 2-Oxoglutarate + Ammonia + NADPH + H+ (R00248, EC 1.4.1.4). Catalysed by glutamate dehydrogenase (NADP+): gdhA (B824_14030).
* L-Glutamine => Ammonia. L-Glutamine + H2O <=> L-Glutamate + Ammonia (R00256, EC 6.3.5.5). Catalysed by carbamoyl-phosphate synthase large subunit: carB; carbamoyl-phosphate synthase small subunit: carA.
* 2-Oxoglutarate => L-Glutamate. L-Alanine + 2-Oxoglutarate <=> Pyruvate + L-Glutamate (R00258, EC 2.6.1.2). Catalysed by alanine-synthesizing transaminase: B824_18280.
* 2-Oxoglutarate => L-Glutamate. L-Aspartate + 2-Oxoglutarate <=> Oxaloacetate + L-Glutamate (R00355, EC 2.6.1.1). Catalysed by aspartate aminotransferase: B824_12880.

## Modules complete in this genome
* Ornithine biosynthesis, glutamate => ornithine (M00028)
* Arginine biosynthesis, ornithine => arginine (M00844)
